One subsystem of 93061.132 (emmamglass/PATHGENN), a genome-scale metabolic model of Staphylococcus aureus subsp. aureus NCTC 8325: 6 reactions and 10 genes.
The model file names no subsystems; reactions are grouped by the subsystem or pathway that their identifiers have in BiGG, VMH, KEGG or MetaCyc, so a group may be only a fragment of its pathway.
The model names genes by KEGG entries, such as pam:PANA_1376. These are probably homologs, not this organism's own genes.

1. alkanesulfonate, reduced-FMN:oxygen oxidoreductase, EC 1.14.14.5
   Alkanesulfonate + O2 + FMNH2 <=> FMN + Sulfite + RCHO + H2O  (cytosol)
   Genes: pam:PANA_1376 or sam:MW0316 or ava:Ava_2443 or vne:CFK40_00455

2. thiosulfate:6-decylubiquinone oxidoreductase, EC 1.8.5.2
   Decylubiquinone + 2 H2S2O3 <=> Decylubiquinol + Tetrathionate  (cytosol)
   Genes: clg:Calag_1231 or sah:SaurJH1_0747

3. L-Homocysteine Hydrogen-Sulfide-Lyase (Deaminating; 2-Oxobutanoate-Forming), EC 4.4.1.2
   Homocysteine + H2O => NH3 + H+ + 2-Oxobutyrate + H2S  (cytosol)
   Genes: sac:SACOL0503

4. hydrogen-sulfide:flavocytochrome c oxidoreductase, EC 1.8.2.3
   2 Cytochrome c3+ + H2S <=> S + H+ + 2 Cytochrome c2+  (cytosol)
   Genes: hag:BB497_07105

5. rxn40040_c
   5 H2O + 8 Cytochrome c3+ + H2S2O3 <=> 2 Sulfate + 11 H+ + 8 Cytochrome c2+  (cytosol)

6. 3'-Phospho-5'-Adenylyl Sulfate 3'-Phosphohydrolase, EC 3.1.3.7
   H2O + 3-phosphoadenylylsulfate => Phosphate + APS  (cytosol)
   Genes: aae:aq_1630 or sam:MW1647

Subsystem: Sulfur metabolism